Pathway: Nucleotide metabolism - Moritella sp. 36
KEGG pathway moq01232
Organism: Moritella sp. 36 (Prokaryotes > Bacteria > other Gammaproteobacteria > Moritella)
Projected from a reference pathway through KEGG orthologs, so not all of it need apply to this organism.
Only part of this genome's gene assignments is listed here.
Class: Pathway map

## Deoxyribonucleotide biosynthesis, ADP/GDP/CDP/UDP => dATP/dGTP/dCTP/dUTP (module M00053, complete in this genome)
Step 1: ADP => dADP. dADP + Thioredoxin disulfide + H2O <=> Thioredoxin + ADP (R02017, EC 1.17.4.1). Catalysed by ribonucleoside-diphosphate reductase alpha chain: nrdA (HWV03_09015); ribonucleoside-diphosphate reductase beta chain: nrdB (HWV03_09010).
Step 2: dADP <=> dATP. ATP + dADP <=> ADP + dATP (R01137, EC 2.7.4.6). Catalysed by nucleoside-diphosphate kinase: ndk (HWV03_18820).
Step 3: New starting compound: GDP => dGDP. dGDP + Thioredoxin disulfide + H2O <=> GDP + Thioredoxin (R02019, EC 1.17.4.1). Catalysed by ribonucleoside-diphosphate reductase alpha chain: nrdA; ribonucleoside-diphosphate reductase beta chain: nrdB.
Step 4: dGDP <=> dGTP. ATP + dGDP <=> ADP + dGTP (R01857, EC 2.7.4.6). Catalysed by nucleoside-diphosphate kinase: ndk.
Step 5: New starting compound: CDP => dCDP. dCDP + Thioredoxin disulfide + H2O <=> Thioredoxin + CDP (R02024, EC 1.17.4.1). Catalysed by ribonucleoside-diphosphate reductase alpha chain: nrdA; ribonucleoside-diphosphate reductase beta chain: nrdB.
Step 6: dCDP <=> dCTP. ATP + dCDP <=> ADP + dCTP (R02326, EC 2.7.4.6). Catalysed by nucleoside-diphosphate kinase: ndk.
Step 7: New starting compound: UDP <=> dUDP. dUDP + Thioredoxin disulfide + H2O <=> Thioredoxin + UDP (R02018, EC 1.17.4.1). Catalysed by ribonucleoside-diphosphate reductase alpha chain: nrdA; ribonucleoside-diphosphate reductase beta chain: nrdB.
Step 8: dUDP <=> dUTP. ATP + dUDP <=> ADP + dUTP (R02331, EC 2.7.4.6). Catalysed by nucleoside-diphosphate kinase: ndk.

## Pyrimidine ribonucleotide biosynthesis, UMP => UDP/UTP,CDP/CTP (module M00052, complete in this genome)
Step 1: UMP <=> UDP. ATP + UMP <=> ADP + UDP (R00158, EC 2.7.4.22). Catalysed by uridylate kinase: pyrH (HWV03_02720).
Step 2: UDP <=> UTP. ATP + UDP <=> ADP + UTP (R00156, EC 2.7.4.6). Catalysed by nucleoside-diphosphate kinase: ndk.
Step 3: UTP => CTP. ATP + UTP + Ammonia <=> ADP + Orthophosphate + CTP (R00571, EC 6.3.4.2). Catalysed by CTP synthase: HWV03_19970. Alternatively: ATP + UTP + L-Glutamine + H2O <=> ADP + Orthophosphate + CTP + L-Glutamate (R00573, EC 6.3.4.2). Catalysed by CTP synthase: HWV03_19970.
Step 4: CTP <=> CDP. ATP + CDP <=> ADP + CTP (R00570, EC 2.7.4.6). Catalysed by nucleoside-diphosphate kinase: ndk.

## Adenine ribonucleotide degradation, AMP => Urate (module M00958, complete in this genome)
Step 1: AMP => IMP. Reaction R00181.
Step 2: IMP => Inosine. IMP + H2O <=> Inosine + Orthophosphate (R01126, EC 3.1.3.5). Catalysed by 5'-nucleotidase: HWV03_20330; 5'-nucleotidase / UDP-sugar diphosphatase: HWV03_03490.
Step 3: From the substrate of step 1: AMP => Adenosine. AMP + H2O <=> Adenosine + Orthophosphate (R00183, EC 3.1.3.5). Catalysed by 5'-nucleotidase: HWV03_20330; 5'-nucleotidase / UDP-sugar diphosphatase: HWV03_03490.
Step 4: Adenosine => Inosine. Adenosine + H2O <=> Inosine + Ammonia (R01560, EC 3.5.4.4). Catalysed by adenosine deaminase: HWV03_07125; purine-nucleoside/S-methyl-5'-thioadenosine phosphorylase / adenosine deaminase: pgeF (HWV03_02395).
Step 5: Inosine <=> Hypoxanthine. Inosine + Orthophosphate <=> Hypoxanthine + alpha-D-Ribose 1-phosphate (R01863, EC 2.4.2.1). Catalysed by purine-nucleoside phosphorylase: deoD (HWV03_02985); purine-nucleoside/S-methyl-5'-thioadenosine phosphorylase / adenosine deaminase: pgeF.
Step 6: Hypoxanthine => Xanthine. Hypoxanthine + NAD+ + H2O <=> Xanthine + NADH + H+ (R01768, EC 1.17.1.4). Catalysed by xanthine dehydrogenase small subunit: xdhA (HWV03_15815); xanthine dehydrogenase large subunit: xdhB (HWV03_15810).
Step 7: Xanthine => Urate. Xanthine + NAD+ + H2O <=> Urate + NADH + H+ (R02103, EC 1.17.1.4). Catalysed by xanthine dehydrogenase small subunit: xdhA; xanthine dehydrogenase large subunit: xdhB.

## Pyrimidine deoxyribonucleotide biosynthesis, UDP => dTTP (module M00938, complete in this genome)
Step 1: UDP <=> dUDP. Reaction R02018 (nrdA, nrdB), as in step 7 of module M00053.
Step 2: dUDP <=> dUTP. Reaction R02331 (ndk), as in step 8 of module M00053.
Step 3: dUTP => dUMP. dUTP + H2O <=> dUMP + Diphosphate (R02100, EC 3.6.1.23). Catalysed by dUTP diphosphatase: dut (HWV03_21530).
Step 4: dUMP => dTMP. Reaction R02101 or R06613.
Step 5: dTMP => dTDP. Reaction R02094.
Step 6: dTDP <=> dTTP. ATP + dTDP <=> ADP + dTTP (R02093, EC 2.7.4.6). Catalysed by nucleoside-diphosphate kinase: ndk.

## Adenine ribonucleotide biosynthesis, IMP => ADP,ATP (module M00049, complete in this genome)
Step 1: IMP => N6-(1,2-Dicarboxyethyl)-AMP. Reaction R01135.
Step 2: N6-(1,2-Dicarboxyethyl)-AMP => AMP. N6-(1,2-Dicarboxyethyl)-AMP <=> Fumarate + AMP (R01083, EC 4.3.2.2). Catalysed by adenylosuccinate lyase: purB (HWV03_05660).
Step 3: AMP <=> ADP. ATP + AMP <=> 2 ADP (R00127, EC 2.7.4.3). Catalysed by adenylate kinase: adk (HWV03_14165).
Step 4: ADP <=> ATP. ATP + NDP <=> ADP + Nucleoside triphosphate (R00331, EC 2.7.4.6). Catalysed by nucleoside-diphosphate kinase: ndk.

## Guanine ribonucleotide degradation, GMP => Urate (module M00959, complete in this genome)
Step 1: GMP => Guanosine. GMP + H2O <=> Guanosine + Orthophosphate (R01227, EC 3.1.3.5). Catalysed by 5'-nucleotidase: HWV03_20330; 5'-nucleotidase / UDP-sugar diphosphatase: HWV03_03490.
Step 2: Guanosine <=> Guanine. Guanosine + Orthophosphate <=> Guanine + alpha-D-Ribose 1-phosphate (R02147, EC 2.4.2.1). Catalysed by purine-nucleoside phosphorylase: deoD; purine-nucleoside/S-methyl-5'-thioadenosine phosphorylase / adenosine deaminase: pgeF.
Step 3: Guanine => Xanthine. Guanine + H2O <=> Xanthine + Ammonia (R01676, EC 3.5.4.3). Catalysed by guanine deaminase: guaD (HWV03_15800).
Step 4: Xanthine => Urate. Reaction R02103 (xdhA, xdhB), as in step 7 of module M00958.

## Guanine ribonucleotide biosynthesis, IMP => GDP,GTP (module M00050, partly present)
Step 1: IMP => Xanthosine 5'-phosphate. IMP + NAD+ + H2O <=> Xanthosine 5'-phosphate + NADH + H+ (R01130, EC 1.1.1.205). Catalysed by IMP dehydrogenase: guaB (HWV03_18460).
Step 2: Xanthosine 5'-phosphate => GMP. Reaction R01230 or R01231.
Step 3: GMP <=> GDP. ATP + GMP <=> ADP + GDP (R00332, EC 2.7.4.8). Catalysed by guanylate kinase: gmk (HWV03_21675).
Step 4: GDP <=> GTP. ATP + GDP <=> ADP + GTP (R00330, EC 2.7.4.6). Catalysed by nucleoside-diphosphate kinase: ndk.

## Further reactions
  AMP => Adenine. AMP + H2O <=> Adenine + D-Ribose 5-phosphate (R00182, EC 3.2.2.4). Catalysed by pyrimidine/purine-5'-nucleotide nucleosidase: HWV03_02630.
  Adenine <=> AMP. AMP + Diphosphate <=> Adenine + 5-Phospho-alpha-D-ribose 1-diphosphate (R00190, EC 2.4.2.7). Catalysed by adenine phosphoribosyltransferase: apt (HWV03_07505).
  Hypoxanthine => IMP. IMP + Diphosphate <=> Hypoxanthine + 5-Phospho-alpha-D-ribose 1-diphosphate (R01132, EC 2.4.2.8). Catalysed by hypoxanthine phosphoribosyltransferase: hpt (HWV03_03110).
  dGMP => Deoxyguanosine. dGMP + H2O <=> Deoxyguanosine + Orthophosphate (R01968, EC 3.1.3.5, 3.1.3.89). Catalysed by 5'-nucleotidase: HWV03_20330; 5'-deoxynucleotidase: yfbR (HWV03_05005); 5'-nucleotidase / UDP-sugar diphosphatase: HWV03_03490.
  Deoxyguanosine <=> Guanine. Deoxyguanosine + Orthophosphate <=> Guanine + 2-Deoxy-D-ribose 1-phosphate (R01969, EC 2.4.2.1). Catalysed by purine-nucleoside phosphorylase: deoD.
  Guanine => GMP. GMP + Diphosphate <=> Guanine + 5-Phospho-alpha-D-ribose 1-diphosphate (R01229, EC 2.4.2.22, 2.4.2.8). Catalysed by hypoxanthine phosphoribosyltransferase: hpt; xanthine phosphoribosyltransferase: gpt (HWV03_19270).
  dGMP <=> dGDP. ATP + dGMP <=> ADP + dGDP (R02090, EC 2.7.4.8). Catalysed by guanylate kinase: gmk.
  CMP => Cytosine. CMP + H2O <=> Cytosine + D-Ribose 5-phosphate (R00510, EC 3.2.2.10). Catalysed by pyrimidine/purine-5'-nucleotide nucleosidase: HWV03_02630.
  Uracil => UMP. UMP + Diphosphate <=> Uracil + 5-Phospho-alpha-D-ribose 1-diphosphate (R00966, EC 2.4.2.9). Catalysed by uracil phosphoribosyltransferase: upp (HWV03_18630).
  UMP => Uridine. UMP + H2O <=> Uridine + Orthophosphate (R00963, EC 3.1.3.5, 3.1.3.-). Catalysed by 5'-nucleotidase: HWV03_20330; pyrimidine 5'-nucleotidase: yjjG (HWV03_17135); 5'-nucleotidase / UDP-sugar diphosphatase: HWV03_03490.
  Uridine => UMP. ATP + Uridine <=> ADP + UMP (R00964, EC 2.7.1.48). Catalysed by uridine kinase: udk (HWV03_09980).
  UMP => Uracil. UMP + H2O <=> Uracil + D-Ribose 5-phosphate (R12955, EC 3.2.2.10). Catalysed by pyrimidine/purine-5'-nucleotide nucleosidase: HWV03_02630.
  Uridine => UMP. GTP + Uridine <=> GDP + UMP (R00968, EC 2.7.1.48). Catalysed by uridine kinase: udk.
  Uridine <=> Uracil. Uridine + Orthophosphate <=> Uracil + alpha-D-Ribose 1-phosphate (R01876, EC 2.4.2.3). Catalysed by uridine phosphorylase: udp (HWV03_14250).
  CMP => Cytidine. CMP + H2O <=> Cytidine + Orthophosphate (R00511, EC 3.1.3.5, 3.1.3.-). Catalysed by 5'-nucleotidase: HWV03_20330; pyrimidine 5'-nucleotidase: yjjG; 5'-nucleotidase / UDP-sugar diphosphatase: HWV03_03490.
  Cytidine => CMP. ATP + Cytidine <=> ADP + CMP (R00513, EC 2.7.1.48). Catalysed by uridine kinase: udk.
  CMP <=> CDP. ATP + CMP <=> ADP + CDP (R00512, EC 2.7.4.25). Catalysed by CMP/dCMP kinase: cmk (HWV03_09270).
  Cytidine => CMP. GTP + Cytidine <=> GDP + CMP (R00517, EC 2.7.1.48). Catalysed by uridine kinase: udk.
  Cytidine => Uridine. Cytidine + H2O <=> Uridine + Ammonia (R01878, EC 3.5.4.5). Catalysed by cytidine deaminase: cdd (HWV03_09960).
  dUMP => Deoxyuridine. dUMP + H2O <=> Deoxyuridine + Orthophosphate (R02102, EC 3.1.3.5, 3.1.3.89, 3.1.3.-). Catalysed by 5'-nucleotidase: HWV03_20330; 5'-deoxynucleotidase: yfbR; pyrimidine 5'-nucleotidase: yjjG; 5'-nucleotidase / UDP-sugar diphosphatase: HWV03_03490.
  dCMP => Deoxycytidine. dCMP + H2O <=> Deoxycytidine + Orthophosphate (R01664, EC 3.1.3.5, 3.1.3.89, 3.1.3.-). Catalysed by 5'-nucleotidase: HWV03_20330; 5'-deoxynucleotidase: yfbR; pyrimidine 5'-nucleotidase: yjjG; 5'-nucleotidase / UDP-sugar diphosphatase: HWV03_03490.
  dCMP <=> dCDP. ATP + dCMP <=> ADP + dCDP (R01665, EC 2.7.4.25). Catalysed by CMP/dCMP kinase: cmk.
  Deoxycytidine => Deoxyuridine. Deoxycytidine + H2O <=> Deoxyuridine + Ammonia (R02485, EC 3.5.4.5). Catalysed by cytidine deaminase: cdd.
  dCTP => dUTP. dCTP + H2O <=> dUTP + Ammonia (R02325, EC 3.5.4.13). Catalysed by dCTP deaminase: dcd (HWV03_09985).
  dTMP => Thymidine. dTMP + H2O <=> Thymidine + Orthophosphate (R01569, EC 3.1.3.5, 3.1.3.89, 3.1.3.-). Catalysed by 5'-nucleotidase: HWV03_20330; 5'-deoxynucleotidase: yfbR; pyrimidine 5'-nucleotidase: yjjG; 5'-nucleotidase / UDP-sugar diphosphatase: HWV03_03490.
  dTMP => Thymine. dTMP + H2O <=> Thymine + 2-Deoxy-D-ribose 1-phosphate (R12956, EC 3.2.2.10). Catalysed by pyrimidine/purine-5'-nucleotide nucleosidase: HWV03_02630.
  Thymidine <=> Thymine. Thymidine + Orthophosphate <=> Thymine + 2-Deoxy-D-ribose 1-phosphate (R01570, EC 2.4.2.4). Catalysed by thymidine phosphorylase: deoA (HWV03_02975).
  dTTP => dTMP. dTTP + H2O <=> dTMP + Diphosphate (R11323, EC 3.6.1.9, 3.6.1.-). Catalysed by nucleoside triphosphate diphosphatase: mazG (HWV03_19975); nucleoside triphosphate pyrophosphatase: maf (HWV03_01040).
  Adenosine <=> Adenine. Adenosine + Orthophosphate <=> Adenine + alpha-D-Ribose 1-phosphate (R01561, EC 2.4.2.1). Catalysed by purine-nucleoside phosphorylase: deoD; purine-nucleoside/S-methyl-5'-thioadenosine phosphorylase / adenosine deaminase: pgeF.
  Xanthine => Xanthosine 5'-phosphate. Xanthosine 5'-phosphate + Diphosphate <=> Xanthine + 5-Phospho-alpha-D-ribose 1-diphosphate (R02142, EC 2.4.2.22, 2.4.2.8). Catalysed by hypoxanthine phosphoribosyltransferase: hpt; xanthine phosphoribosyltransferase: gpt.
  Xanthosine 5'-phosphate => Xanthosine. Xanthosine 5'-phosphate + H2O <=> Xanthosine + Orthophosphate (R02719, EC 3.1.3.5). Catalysed by 5'-nucleotidase: HWV03_20330; 5'-nucleotidase / UDP-sugar diphosphatase: HWV03_03490.
  Xanthosine <=> Xanthine. Xanthosine + Orthophosphate <=> Xanthine + alpha-D-Ribose 1-phosphate (R02297, EC 2.4.2.1). Catalysed by purine-nucleoside phosphorylase: deoD.
  ATP => AMP. ATP + H2O <=> AMP + Diphosphate (R00087, EC 3.6.1.9). Catalysed by nucleoside triphosphate diphosphatase: mazG.
  ATP => dATP. ATP + Formate <=> dATP + CO2 + H2O (R11634, EC 1.1.98.6). Catalysed by ribonucleoside-triphosphate reductase (formate): nrdD (HWV03_15425).
  GTP => GMP. GTP + H2O <=> GMP + Diphosphate (R00426, EC 3.6.1.9). Catalysed by nucleoside triphosphate diphosphatase: mazG.
  GTP => dGTP. GTP + Formate <=> dGTP + CO2 + H2O (R11633, EC 1.1.98.6). Catalysed by ribonucleoside-triphosphate reductase (formate): nrdD.
  UTP => UMP. UTP + H2O <=> UMP + Diphosphate (R00662, EC 3.6.1.9, 3.6.1.-). Catalysed by nucleoside triphosphate diphosphatase: mazG; nucleoside triphosphate pyrophosphatase: maf.
  UTP => dUTP. UTP + Formate <=> dUTP + CO2 + H2O (R11635, EC 1.1.98.6). Catalysed by ribonucleoside-triphosphate reductase (formate): nrdD.
  CTP => CMP. CTP + H2O <=> CMP + Diphosphate (R00515, EC 3.6.1.9, 3.6.1.-). Catalysed by nucleoside triphosphate diphosphatase: mazG; nucleoside triphosphate pyrophosphatase: maf.
  CTP => dCTP. CTP + Formate <=> dCTP + CO2 + H2O (R11636, EC 1.1.98.6). Catalysed by ribonucleoside-triphosphate reductase (formate): nrdD.
  dIDP <=> dITP. ATP + dIDP <=> ADP + dITP (R03530, EC 2.7.4.6). Catalysed by nucleoside-diphosphate kinase: ndk.
  2'-Deoxyinosine 5'-phosphate => Deoxyinosine. 2'-Deoxyinosine 5'-phosphate + H2O <=> Deoxyinosine + Orthophosphate (R12958, EC 3.1.3.5, 3.1.3.89). Catalysed by 5'-nucleotidase: HWV03_20330; 5'-deoxynucleotidase: yfbR; 5'-nucleotidase / UDP-sugar diphosphatase: HWV03_03490.
  Deoxyinosine <=> Hypoxanthine. Deoxyinosine + Orthophosphate <=> Hypoxanthine + 2-Deoxy-D-ribose 1-phosphate (R02748, EC 2.4.2.1). Catalysed by purine-nucleoside phosphorylase: deoD.
  XTP => XDP. XTP + H2O <=> XDP + Orthophosphate (R12589, EC 3.6.1.73). Catalysed by inosine/xanthosine triphosphatase: yjjX (HWV03_09750).
  ITP => IDP. ITP + H2O <=> IDP + Orthophosphate (R00719, EC 3.6.1.73). Catalysed by inosine/xanthosine triphosphatase: yjjX.
  IDP <=> ITP. ATP + IDP <=> ADP + ITP (R00722, EC 2.7.4.6). Catalysed by nucleoside-diphosphate kinase: ndk.
  dAMP <=> dADP. ATP + dAMP <=> ADP + dADP (R01547, EC 2.7.4.3). Catalysed by adenylate kinase: adk.
  dAMP => Deoxyadenosine. dAMP + H2O <=> Deoxyadenosine + Orthophosphate (R02088, EC 3.1.3.5, 3.1.3.89). Catalysed by 5'-nucleotidase: HWV03_20330; 5'-deoxynucleotidase: yfbR; 5'-nucleotidase / UDP-sugar diphosphatase: HWV03_03490.
  Deoxyadenosine => Deoxyinosine. Deoxyadenosine + H2O <=> Deoxyinosine + Ammonia (R02556, EC 3.5.4.4). Catalysed by adenosine deaminase: HWV03_07125.
  Deoxyadenosine <=> Adenine. Deoxyadenosine + Orthophosphate <=> Adenine + 2-Deoxy-D-ribose 1-phosphate (R02557, EC 2.4.2.1). Catalysed by purine-nucleoside phosphorylase: deoD.

## Modules complete in this genome
  Adenine ribonucleotide biosynthesis, IMP => ADP,ATP (M00049)
  Pyrimidine ribonucleotide biosynthesis, UMP => UDP/UTP,CDP/CTP (M00052)
  Deoxyribonucleotide biosynthesis, ADP/GDP/CDP/UDP => dATP/dGTP/dCTP/dUTP (M00053)
  Pyrimidine deoxyribonucleotide biosynthesis, UDP => dTTP (M00938)
  Guanine ribonucleotide degradation, GMP => Urate (M00959)
  Adenine ribonucleotide degradation, AMP => Urate (M00958)
